One subsystem of AGORA2 Escherichia coli BCE007 MS 11, a genome-scale metabolic model of Escherichia coli BCE007 MS 11, version 2.01: 4 reactions and 8 genes.

1. geranyl-diphosphate diphosphate-lyase [(3R)-linalool-forming]
   Geranyl diphosphate + H2O ⇌ (3R)-Linalool + Diphosphate  (cytosol)
   Genes: WP_000424181.1 or ECBCE007MS11_RS18980

2. geranial:NAD+ oxidoreductase
   H2O + NAD+ + trans-Citral ⇌ Geranic acid + 2 H+ + NADH  (cytosol)
   Genes: ECBCE007MS11_RS06520 or WP_000799956.1

3. 3-hydroxy-5-methylhex-4-enoyl-CoA:NAD+ oxidoreductase
   3-Hydroxy-5-methylhex-4-enoyl-CoA + NAD+ ⇌ 5-Methyl-3-oxo-4-hexenoyl-CoA + H+ + NADH  (cytosol)
   Genes: ECBCE007MS11_RS12500 or ECBCE007MS11_RS04750

4. 3-hydroxy-3-(4-methylpent-3-en-1-yl)glutaryl-CoA acetate-lyase
   3-Hydroxy-3-(4-methylpent-3-en-1-yl)glutaryl-CoA ⇌ 7-Methyl-3-oxo-6-octenoyl-CoA + Acetate  (cytosol)
   Genes: WP_000224714.1 or ECBCE007MS11_RS07530

Subsystem: Geraniol degradation